# Microbial metabolism in diverse environments - Brevibacterium linens BS258 (part 1 of 2)
KEGG pathway bly01120
Organism: Brevibacterium linens BS258 (Prokaryotes > Bacteria > Actinomycetota > Brevibacterium)
The steps and any description are KEGG's general ones. This genome's genes are matched to them by orthology.
Class: Pathway map

Methylcitrate cycle (module M00982, complete in this genome)
1. Oxaloacetate + Propanoyl-CoA <=> 2-Methylcitrate. 2-Methylcitrate + CoA <=> Propanoyl-CoA + Oxaloacetate + H2O (R00931, EC 2.3.3.5). Catalysed by 2-methylcitrate synthase: A2T55_05430.
2. 2-Methylcitrate <=> 2-Methyl-trans-aconitate. Reaction R11263. No gene is listed for this step.
3. 2-Methyl-trans-aconitate <=> (Z)-But-2-ene-1,2,3-tricarboxylate (R11264, EC 5.3.3.-). Catalysed by 2-methylaconitate isomerase: A2T55_04290.
- Alternative to steps 2-3: 2-Methylcitrate <=> (Z)-But-2-ene-1,2,3-tricarboxylate. 2-Methylcitrate <=> (Z)-But-2-ene-1,2,3-tricarboxylate + H2O (R04424, EC 4.2.1.79). Catalysed by 2-methylcitrate dehydratase: A2T55_05420.
4. (Z)-But-2-ene-1,2,3-tricarboxylate <=> (2S,3R)-3-Hydroxybutane-1,2,3-tricarboxylate. (2S,3R)-3-Hydroxybutane-1,2,3-tricarboxylate <=> (Z)-But-2-ene-1,2,3-tricarboxylate + H2O (R04425, EC 4.2.1.99). Catalysed by aconitate hydratase A / 2-methylisocitrate dehydratase: acnA (A2T55_10450).
5. (2S,3R)-3-Hydroxybutane-1,2,3-tricarboxylate <=> Succinate. (2S,3R)-3-Hydroxybutane-1,2,3-tricarboxylate <=> Pyruvate + Succinate (R00409, EC 4.1.3.30). Catalysed by isocitrate/methylisocitrate lyase: A2T55_02540; methylisocitrate lyase: A2T55_05425.
6. Succinate <=> Fumarate. Quinone + Succinate <=> Hydroquinone + Fumarate (R02164, EC 1.3.5.1). Catalysed by succinate dehydrogenase flavoprotein subunit: A2T55_02850, A2T55_12775; succinate dehydrogenase iron-sulfur subunit: A2T55_12780; succinate dehydrogenase cytochrome b subunit: A2T55_12765; succinate dehydrogenase membrane anchor subunit: A2T55_12770.
7. Fumarate <=> (S)-Malate. (S)-Malate <=> Fumarate + H2O (R01082, EC 4.2.1.2). Catalysed by fumarate hydratase, class II: aspA (A2T55_07320).
8. (S)-Malate <=> Oxaloacetate. (S)-Malate + Quinone <=> Oxaloacetate + Hydroquinone (R00361, EC 1.1.5.4). Catalysed by malate dehydrogenase (quinone): A2T55_04550.

Ectoine biosynthesis, aspartate => ectoine (module M00033, complete in this genome)
1. L-Aspartate <=> 4-Phospho-L-aspartate. ATP + L-Aspartate <=> ADP + 4-Phospho-L-aspartate (R00480, EC 2.7.2.4). Catalysed by aspartate kinase: A2T55_04915.
2. 4-Phospho-L-aspartate <=> L-Aspartate 4-semialdehyde. L-Aspartate 4-semialdehyde + Orthophosphate + NADP+ <=> 4-Phospho-L-aspartate + NADPH + H+ (R02291, EC 1.2.1.11). Catalysed by aspartate-semialdehyde dehydrogenase: A2T55_04920.
3. L-Aspartate 4-semialdehyde <=> L-2,4-Diaminobutanoate. L-Glutamate + L-Aspartate 4-semialdehyde <=> 2-Oxoglutarate + L-2,4-Diaminobutanoate (R06977, EC 2.6.1.76). Catalysed by diaminobutyrate-2-oxoglutarate transaminase: A2T55_02745.
4. L-2,4-Diaminobutanoate <=> N(gamma)-Acetyldiaminobutyrate. L-2,4-Diaminobutanoate + Acetyl-CoA <=> N(gamma)-Acetyldiaminobutyrate + CoA (R06978, EC 2.3.1.178). Catalysed by L-2,4-diaminobutyric acid acetyltransferase: A2T55_02740.
5. N(gamma)-Acetyldiaminobutyrate <=> Ectoine. N(gamma)-Acetyldiaminobutyrate <=> H2O + Ectoine (R06979, EC 4.2.1.108). Catalysed by L-ectoine synthase: ectC (A2T55_02750).

Pentose phosphate pathway, non-oxidative phase, fructose-6P => ribose-5P (module M00007, complete in this genome)
1. D-Fructose 6-phosphate + D-Glyceraldehyde 3-phosphate <=> D-Erythrose 4-phosphate + D-Xylulose 5-phosphate (R01067, EC 2.2.1.1). Catalysed by transketolase: A2T55_09635.
2. D-Erythrose 4-phosphate + D-Fructose 6-phosphate <=> Sedoheptulose 7-phosphate + D-Glyceraldehyde 3-phosphate. Sedoheptulose 7-phosphate + D-Glyceraldehyde 3-phosphate <=> D-Erythrose 4-phosphate + D-Fructose 6-phosphate (R08575, EC 2.2.1.2). Catalysed by transaldolase: A2T55_09640.
3. Sedoheptulose 7-phosphate + D-Glyceraldehyde 3-phosphate <=> D-Ribose 5-phosphate + D-Xylulose 5-phosphate (R01641, EC 2.2.1.1). Catalysed by transketolase: A2T55_09635.
4. D-Xylulose 5-phosphate <=> D-Ribulose 5-phosphate. D-Ribulose 5-phosphate <=> D-Xylulose 5-phosphate (R01529, EC 5.1.3.1). Catalysed by ribulose-phosphate 3-epimerase: A2T55_09860.
5. D-Ribulose 5-phosphate <=> D-Ribose 5-phosphate. D-Ribose 5-phosphate <=> D-Ribulose 5-phosphate (R01056, EC 5.3.1.6). Catalysed by ribose 5-phosphate isomerase B: A2T55_08335.

Reductive pentose phosphate cycle (Calvin cycle) (module M00165, partly present)
1. CO2 + D-Ribulose 1,5-bisphosphate <=> 3-Phospho-D-glycerate. Reaction R00024. No gene is listed for this step.
2. 3-Phospho-D-glycerate <=> 3-Phospho-D-glyceroyl phosphate. ATP + 3-Phospho-D-glycerate <=> ADP + 3-Phospho-D-glyceroyl phosphate (R01512, EC 2.7.2.3). Catalysed by phosphoglycerate kinase: pgk (A2T55_09660).
3. 3-Phospho-D-glyceroyl phosphate <=> D-Glyceraldehyde 3-phosphate. D-Glyceraldehyde 3-phosphate + Orthophosphate + NAD+ <=> 3-Phospho-D-glyceroyl phosphate + NADH + H+ (R01061, EC 1.2.1.12). Catalysed by glyceraldehyde 3-phosphate dehydrogenase (phosphorylating): A2T55_09665, A2T55_10265, A2T55_15580.
4. D-Glyceraldehyde 3-phosphate <=> Glycerone phosphate (R01015, EC 5.3.1.1). Catalysed by triosephosphate isomerase (TIM): A2T55_09655.
5. D-Glyceraldehyde 3-phosphate + Glycerone phosphate <=> D-Fructose 1,6-bisphosphate. D-Fructose 1,6-bisphosphate <=> Glycerone phosphate + D-Glyceraldehyde 3-phosphate (R01068, EC 4.1.2.13). Catalysed by fructose-bisphosphate aldolase, class II: A2T55_16250.
6. D-Fructose 1,6-bisphosphate <=> D-Fructose 6-phosphate. D-Fructose 1,6-bisphosphate + H2O <=> D-Fructose 6-phosphate + Orthophosphate (R00762, EC 3.1.3.11). Catalysed by fructose-1,6-bisphosphatase II: A2T55_07330.
7. D-Fructose 6-phosphate + D-Glyceraldehyde 3-phosphate <=> D-Erythrose 4-phosphate + D-Xylulose 5-phosphate. Reaction R01067 (A2T55_09635), as in step 1 of module M00007.
8. D-Erythrose 4-phosphate + Glycerone phosphate <=> Sedoheptulose 1,7-bisphosphate. Sedoheptulose 1,7-bisphosphate <=> Glycerone phosphate + D-Erythrose 4-phosphate (R01829, EC 4.1.2.13). Catalysed by fructose-bisphosphate aldolase, class II: A2T55_16250.
9. From the product of step 7: D-Erythrose 4-phosphate + D-Fructose 6-phosphate <=> Sedoheptulose 7-phosphate + D-Glyceraldehyde 3-phosphate. Reaction R08575 (A2T55_09640), as in step 2 of module M00007.
10. From the product of step 8: Sedoheptulose 1,7-bisphosphate <=> Sedoheptulose 7-phosphate. Reaction R01845. No gene is listed for this step.
11. Sedoheptulose 7-phosphate + D-Glyceraldehyde 3-phosphate <=> D-Ribose 5-phosphate + D-Xylulose 5-phosphate. Reaction R01641 (A2T55_09635), as in step 3 of module M00007.
12. D-Ribose 5-phosphate <=> D-Ribulose 5-phosphate. Reaction R01056 (A2T55_08335), as in step 5 of module M00007.
13. From the product of step 11: D-Xylulose 5-phosphate <=> D-Ribulose 5-phosphate. Reaction R01529 (A2T55_09860), as in step 4 of module M00007.
14. D-Ribulose 5-phosphate <=> D-Ribulose 1,5-bisphosphate. Reaction R01523. No gene is listed for this step.

Pentose phosphate pathway (Pentose phosphate cycle) (module M00004, partly present)
1. beta-D-Glucose 6-phosphate <=> D-Glucono-1,5-lactone 6-phosphate. Reaction R02736 or R10907. No gene is listed for this step.
2. D-Glucono-1,5-lactone 6-phosphate <=> 6-Phospho-D-gluconate. Reaction R02035. No gene is listed for this step.
3. 6-Phospho-D-gluconate <=> D-Ribulose 5-phosphate. 6-Phospho-D-gluconate + NADP+ <=> D-Ribulose 5-phosphate + CO2 + NADPH + H+ (R01528, EC 1.1.1.44). Catalysed by 6-phosphogluconate dehydrogenase: A2T55_13085. Alternatively: 6-Phospho-D-gluconate + NAD+ <=> D-Ribulose 5-phosphate + CO2 + NADH + H+ (R10221, EC 1.1.1.343). Catalysed by 6-phosphogluconate dehydrogenase: A2T55_13085.
4. D-Ribulose 5-phosphate <=> D-Xylulose 5-phosphate. Reaction R01529 (A2T55_09860), as in step 4 of module M00007.
5. From the product of step 3: D-Ribulose 5-phosphate <=> D-Ribose 5-phosphate. Reaction R01056 (A2T55_08335), as in step 5 of module M00007.
6. D-Ribose 5-phosphate + D-Xylulose 5-phosphate <=> Sedoheptulose 7-phosphate + D-Glyceraldehyde 3-phosphate. Reaction R01641 (A2T55_09635), as in step 3 of module M00007.
7. Sedoheptulose 7-phosphate + D-Glyceraldehyde 3-phosphate <=> D-Erythrose 4-phosphate + D-Fructose 6-phosphate. Reaction R08575 (A2T55_09640), as in step 2 of module M00007.
8. D-Erythrose 4-phosphate + D-Xylulose 5-phosphate <=> D-Fructose 6-phosphate + D-Glyceraldehyde 3-phosphate. Reaction R01067 (A2T55_09635), as in step 1 of module M00007.
9. D-Fructose 6-phosphate <=> alpha-D-Glucose 6-phosphate. alpha-D-Glucose 6-phosphate <=> D-Fructose 6-phosphate (R13199, EC 5.3.1.9). Catalysed by glucose-6-phosphate isomerase: A2T55_09645.
10. alpha-D-Glucose 6-phosphate <=> beta-D-Glucose 6-phosphate (R02739, EC 5.3.1.9). Catalysed by glucose-6-phosphate isomerase: A2T55_09645.

Reductive citrate cycle (Arnon-Buchanan cycle) (module M00173, partly present)
1. Acetyl-CoA <=> Pyruvate. Reaction R01196 or R10866. No gene is listed for this step.
2. Pyruvate <=> Phosphoenolpyruvate. ATP + Pyruvate + H2O <=> AMP + Phosphoenolpyruvate + Orthophosphate (R00199, EC 2.7.9.2). Catalysed by pyruvate, water dikinase: A2T55_00790, A2T55_06705, A2T55_06710.
3. Phosphoenolpyruvate <=> Oxaloacetate. Reaction R00345. No gene is listed for this step.
- Alternative to steps 2-3: Pyruvate <=> Oxaloacetate. ATP + Pyruvate + HCO3- <=> ADP + Orthophosphate + Oxaloacetate (R00344, EC 6.4.1.1). Catalysed by pyruvate carboxylase: A2T55_09115.
4. Oxaloacetate <=> (S)-Malate. Reaction R00342. No gene is listed for this step.
5. (S)-Malate <=> Fumarate. Reaction R01082 (aspA), as in step 7 of module M00982.
6. Fumarate <=> Succinate. Reaction R02164 (A2T55_02850, A2T55_12775, A2T55_12780, A2T55_12765, A2T55_12770), as in step 6 of module M00982.
7. Succinate <=> Succinyl-CoA. ATP + Succinate + CoA <=> ADP + Orthophosphate + Succinyl-CoA (R00405, EC 6.2.1.5). Catalysed by succinyl-CoA synthetase alpha subunit: A2T55_12710; succinyl-CoA synthetase beta subunit: A2T55_12715.
8. Succinyl-CoA <=> 2-Oxoglutarate. Reaction R01197. No gene is listed for this step.
9. 2-Oxoglutarate <=> Isocitrate. Isocitrate + NADP+ <=> 2-Oxoglutarate + CO2 + NADPH + H+ (R00267, EC 1.1.1.42). Catalysed by isocitrate dehydrogenase: A2T55_07785.
10. Isocitrate <=> cis-Aconitate. Isocitrate <=> cis-Aconitate + H2O (R01900, EC 4.2.1.3). Catalysed by aconitate hydratase A / 2-methylisocitrate dehydratase: acnA.
11. cis-Aconitate <=> Citrate. Citrate <=> cis-Aconitate + H2O (R01325, EC 4.2.1.3). Catalysed by aconitate hydratase A / 2-methylisocitrate dehydratase: acnA.
12. Citrate <=> (3S)-Citryl-CoA. Reaction R01322. No gene is listed for this step.
13. (3S)-Citryl-CoA <=> Oxaloacetate + Acetyl-CoA. Reaction R00354. No gene is listed for this step.

Phenylacetate degradation, phenylaxetate => acetyl-CoA/succinyl-CoA (module M00878, partly present)
1. Phenylacetic acid <=> Phenylacetyl-CoA. ATP + Phenylacetic acid + CoA <=> AMP + Diphosphate + Phenylacetyl-CoA (R02539, EC 6.2.1.30). Catalysed by phenylacetate-CoA ligase: A2T55_01410.
2. Phenylacetyl-CoA <=> 2-(1,2-Epoxy-1,2-dihydrophenyl)acetyl-CoA. Phenylacetyl-CoA + Oxygen + NADPH + H+ <=> 2-(1,2-Epoxy-1,2-dihydrophenyl)acetyl-CoA + H2O + NADP+ (R09838, EC 1.14.13.149). Catalysed by ring-1,2-phenylacetyl-CoA epoxidase subunit PaaA: A2T55_01420; ring-1,2-phenylacetyl-CoA epoxidase subunit PaaB: A2T55_01425; ring-1,2-phenylacetyl-CoA epoxidase subunit PaaC: A2T55_01430; ring-1,2-phenylacetyl-CoA epoxidase subunit PaaD: A2T55_01435; ring-1,2-phenylacetyl-CoA epoxidase subunit PaaE: A2T55_01440.
3. 2-(1,2-Epoxy-1,2-dihydrophenyl)acetyl-CoA <=> 2-Oxepin-2(3H)-ylideneacetyl-CoA. Reaction R09837. No gene is listed for this step.
4. 2-Oxepin-2(3H)-ylideneacetyl-CoA <=> 3-Oxo-5,6-dehydrosuberyl-CoA semialdehyde. 2-Oxepin-2(3H)-ylideneacetyl-CoA + H2O <=> 3-Oxo-5,6-dehydrosuberyl-CoA semialdehyde (R09836, EC 3.3.2.12). Catalysed by oxepin-CoA hydrolase / 3-oxo-5,6-dehydrosuberyl-CoA semialdehyde dehydrogenase: A2T55_01395.
5. 3-Oxo-5,6-dehydrosuberyl-CoA semialdehyde <=> 3-Oxo-5,6-dehydrosuberyl-CoA. 3-Oxo-5,6-dehydrosuberyl-CoA semialdehyde + NADP+ + H2O <=> 3-Oxo-5,6-dehydrosuberyl-CoA + NADPH + H+ (R09820, EC 1.2.1.91). Catalysed by oxepin-CoA hydrolase / 3-oxo-5,6-dehydrosuberyl-CoA semialdehyde dehydrogenase: A2T55_01395.
6. 3-Oxo-5,6-dehydrosuberyl-CoA <=> 5-Carboxy-2-pentenoyl-CoA. Reaction R09839. No gene is listed for this step.
7. 5-Carboxy-2-pentenoyl-CoA <=> (3S)-3-Hydroxyadipyl-CoA. 5-Carboxy-2-pentenoyl-CoA + H2O <=> (3S)-3-Hydroxyadipyl-CoA (R06942, EC 4.2.1.17). Catalysed by enoyl-CoA hydratase: A2T55_06155; 3-hydroxyacyl-CoA dehydrogenase / enoyl-CoA hydratase / 3-hydroxybutyryl-CoA epimerase: A2T55_05090.
8. (3S)-3-Hydroxyadipyl-CoA <=> 3-Oxoadipyl-CoA. (3S)-3-Hydroxyadipyl-CoA + NAD+ <=> 3-Oxoadipyl-CoA + NADH + H+ (R06941, EC 1.1.1.157, 1.1.1.35). Catalysed by 3-hydroxybutyryl-CoA dehydrogenase: A2T55_01455, A2T55_09125; 3-hydroxyacyl-CoA dehydrogenase / enoyl-CoA hydratase / 3-hydroxybutyryl-CoA epimerase: A2T55_05090.
9. 3-Oxoadipyl-CoA <=> Succinyl-CoA. Succinyl-CoA + Acetyl-CoA <=> CoA + 3-Oxoadipyl-CoA (R00829, EC 2.3.1.16). Catalysed by acetyl-CoA acyltransferase: A2T55_10810, A2T55_03290.

Denitrification, nitrate => nitrogen (module M00529, partly present)
1. Nitrate <=> Nitrite. Nitrite + Acceptor + H2O <=> Nitrate + Reduced acceptor (R00798, EC 1.7.99.-). Catalysed by nitrate reductase / nitrite oxidoreductase, alpha subunit: A2T55_15910; nitrate reductase / nitrite oxidoreductase, beta subunit: narY (A2T55_15915); nitrate reductase gamma subunit: A2T55_15925.
2. Nitrite <=> Nitric oxide. Nitric oxide + H2O + Ferricytochrome c <=> Nitrite + Ferrocytochrome c + H+ (R00783, EC 1.7.2.1). Catalysed by nitrite reductase (NO-forming): A2T55_12955. Alternatively: Nitric oxide + H2O + Oxidized azurin <=> Nitrite + Reduced azurin + H+ (R00785, EC 1.7.2.1). Catalysed by nitrite reductase (NO-forming): A2T55_12955.
3. Nitric oxide <=> Nitrous oxide. Reaction R00294. No gene is listed for this step.
4. Nitrous oxide <=> Nitrogen. Reaction R02804. No gene is listed for this step.

Homoprotocatechuate degradation, homoprotocatechuate => 2-oxohept-3-enedioate (module M00533, partly present)
1. 3,4-Dihydroxyphenylacetate <=> 2-Hydroxy-5-carboxymethylmuconate semialdehyde. Reaction R03303. No gene is listed for this step.
2. 2-Hydroxy-5-carboxymethylmuconate semialdehyde <=> 5-Carboxymethyl-2-hydroxymuconate. 2-Hydroxy-5-carboxymethylmuconate semialdehyde + NAD+ + H2O <=> 5-Carboxymethyl-2-hydroxymuconate + NADH + H+ (R04418, EC 1.2.1.60). Catalysed by 5-carboxymethyl-2-hydroxymuconic-semialdehyde dehydrogenase: A2T55_04355.
3. 5-Carboxymethyl-2-hydroxymuconate <=> 5-Carboxy-2-oxohept-3-enedioate. Reaction R04379. No gene is listed for this step.
4. 5-Carboxy-2-oxohept-3-enedioate <=> 2-Hydroxyhepta-2,4-dienedioate. 5-Carboxy-2-oxohept-3-enedioate <=> 2-Hydroxyhepta-2,4-dienedioate + CO2 (R04380, EC 4.1.1.68). Catalysed by 5-oxopent-3-ene-1,2,5-tricarboxylate decarboxylase / 2-hydroxyhepta-2,4-diene-1,7-dioate isomerase: A2T55_04345.
5. 2-Hydroxyhepta-2,4-dienedioate <=> 2-Oxohept-3-enedioate. 2-Oxohept-3-enedioate <=> 2-Hydroxyhepta-2,4-dienedioate (R04134, EC 5.3.3.-). Catalysed by 5-oxopent-3-ene-1,2,5-tricarboxylate decarboxylase / 2-hydroxyhepta-2,4-diene-1,7-dioate isomerase: A2T55_04345.

Benzoate degradation, cyclohexanecarboxylic acid =>pimeloyl-CoA (module M00540, partly present)
1. Cyclohexane-1-carboxylate <=> Cyclohexane-1-carbonyl-CoA. Cyclohexane-1-carboxylate + CoA + ATP <=> Cyclohexane-1-carbonyl-CoA + AMP + Diphosphate (R05620, EC 6.2.1.-). Catalysed by cyclohexanecarboxylate-CoA ligase: A2T55_00860.
2. Cyclohexane-1-carbonyl-CoA <=> Cyclohex-1-ene-1-carbonyl-CoA. Cyclohexane-1-carbonyl-CoA + Acceptor <=> Cyclohex-1-ene-1-carbonyl-CoA + Reduced acceptor (R05619, EC 1.3.-.-). Catalysed by cyclohexanecarboxyl-CoA dehydrogenase: A2T55_00870.
3. Cyclohex-1-ene-1-carbonyl-CoA <=> 2-Hydroxycyclohexane-1-carbonyl-CoA. Reaction R05600. No gene is listed for this step.
4. 2-Hydroxycyclohexane-1-carbonyl-CoA <=> 2-Oxocyclohexane-1-carbonyl-CoA. 2-Hydroxycyclohexane-1-carbonyl-CoA + NAD+ <=> 2-Oxocyclohexane-1-carbonyl-CoA + NADH + H+ (R05582, EC 1.1.1.-). Catalysed by 2-hydroxycyclohexanecarboxyl-CoA dehydrogenase: A2T55_00865.
5. 2-Oxocyclohexane-1-carbonyl-CoA <=> Pimeloyl-CoA. Reaction R05592. No gene is listed for this step.

Further reactions
- Acetyl-CoA <=> Malonyl-CoA. ATP + Acetyl-CoA + HCO3- <=> ADP + Orthophosphate + Malonyl-CoA (R00742, EC 6.4.1.2). Catalysed by acetyl-CoA/propionyl-CoA/long-chain acyl-CoA carboxylase, biotin carboxylase, biotin carboxyl carrier protein: A2T55_07265, A2T55_12590.
- 3-Hydroxypropionyl-CoA <=> Propenoyl-CoA. 3-Hydroxypropionyl-CoA <=> Propenoyl-CoA + H2O (R03045, EC 4.2.1.17). Catalysed by enoyl-CoA hydratase: A2T55_06155; 3-hydroxyacyl-CoA dehydrogenase / enoyl-CoA hydratase / 3-hydroxybutyryl-CoA epimerase: A2T55_05090.
- Propanoyl-CoA <=> (S)-Methylmalonyl-CoA. ATP + Propanoyl-CoA + HCO3- <=> ADP + Orthophosphate + (S)-Methylmalonyl-CoA (R01859, EC 6.4.1.3). Catalysed by acetyl-CoA/propionyl-CoA/long-chain acyl-CoA carboxylase, biotin carboxylase, biotin carboxyl carrier protein: A2T55_07265, A2T55_12590; propionyl-CoA/long-chain acyl-CoA carboxylase carboxyl transferase subunit: A2T55_06995.
- 2-Methylfumaryl-CoA <=> 3-Methylfumaryl-CoA (R09283, EC 5.4.1.3). Catalysed by 2-methylfumaryl-CoA isomerase: A2T55_01930.
- 3-Methylfumaryl-CoA <=> (3S)-Citramalyl-CoA. 3-Methylfumaryl-CoA + H2O <=> (3S)-Citramalyl-CoA (R09282, EC 4.2.1.153). Catalysed by 3-methylfumaryl-CoA hydratase: A2T55_01925.
- Crotonoyl-CoA <=> (S)-3-Hydroxybutanoyl-CoA. (S)-3-Hydroxybutanoyl-CoA <=> Crotonoyl-CoA + H2O (R03026, EC 4.2.1.17). Catalysed by enoyl-CoA hydratase: A2T55_06155; 3-hydroxyacyl-CoA dehydrogenase / enoyl-CoA hydratase / 3-hydroxybutyryl-CoA epimerase: A2T55_05090.
- (S)-3-Hydroxybutanoyl-CoA <=> Acetoacetyl-CoA. (S)-3-Hydroxybutanoyl-CoA + NAD+ <=> Acetoacetyl-CoA + NADH + H+ (R01975, EC 1.1.1.35). Catalysed by 3-hydroxyacyl-CoA dehydrogenase / enoyl-CoA hydratase / 3-hydroxybutyryl-CoA epimerase: A2T55_05090.
- Acetoacetyl-CoA <=> Acetyl-CoA. 2 Acetyl-CoA <=> CoA + Acetoacetyl-CoA (R00238, EC 2.3.1.16, 2.3.1.9). Catalysed by acetyl-CoA C-acetyltransferase: A2T55_01530, A2T55_02190, A2T55_05085, A2T55_08250, A2T55_09425, A2T55_10810; acetyl-CoA acyltransferase: A2T55_10810, A2T55_03290.
- Catechol <=> 2-Hydroxymuconate semialdehyde. Catechol + Oxygen <=> 2-Hydroxymuconate semialdehyde (R00816, EC 1.13.11.2). Catalysed by catechol 2,3-dioxygenase: A2T55_06690.
- 4-Methylcatechol <=> 2-Hydroxy-5-methyl-cis,cis-muconic semialdehyde. 4-Methylcatechol + Oxygen <=> 2-Hydroxy-5-methyl-cis,cis-muconic semialdehyde (R05295, EC 1.13.11.2). Catalysed by catechol 2,3-dioxygenase: A2T55_06690.
- Oxaloacetate + Acetyl-CoA <=> Citrate. Citrate + CoA <=> Acetyl-CoA + H2O + Oxaloacetate (R00351, EC 2.3.3.1, 2.3.3.5). Catalysed by citrate synthase: gltA (A2T55_07870); 2-methylcitrate synthase: A2T55_05430.
- Isocitrate <=> Oxalosuccinate. Isocitrate + NADP+ <=> Oxalosuccinate + NADPH + H+ (R01899, EC 1.1.1.42). Catalysed by isocitrate dehydrogenase: A2T55_07785.
- Oxalosuccinate <=> 2-Oxoglutarate. Oxalosuccinate <=> 2-Oxoglutarate + CO2 (R00268, EC 1.1.1.42). Catalysed by isocitrate dehydrogenase: A2T55_07785.
- 2-Oxoglutarate <=> L-Glutamate. L-Glutamate + NADP+ + H2O <=> 2-Oxoglutarate + Ammonia + NADPH + H+ (R00248, EC 1.4.1.13, 1.4.1.3, 1.4.1.4). Catalysed by glutamate dehydrogenase (NAD(P)+): A2T55_11645; glutamate dehydrogenase (NADP+): A2T55_06200; glutamate synthase (NADPH) large chain: A2T55_09780; glutamate synthase (NADPH) small chain: gltD (A2T55_09775).
- 5-Aminopentanoate <=> 5-Oxopentanoate. 5-Aminopentanoate + 2-Oxoglutarate <=> 5-Oxopentanoate + L-Glutamate (R02274, EC 2.6.1.48). Catalysed by 4-aminobutyrate aminotransferase / (S)-3-amino-2-methylpropionate transaminase / 5-aminovalerate transaminase: A2T55_15145.
- 5-Oxopentanoate <=> Glutarate. 5-Oxopentanoate + NAD+ + H2O <=> Glutarate + NADH + H+ (R02401, EC 1.2.1.20). Catalysed by succinate-semialdehyde dehydrogenase / glutarate-semialdehyde dehydrogenase: A2T55_00385, A2T55_00815, A2T55_01175, A2T55_14125, A2T55_14470, gabD2 (A2T55_17025).
- (S)-2-Hydroxyglutarate <=> 2-Oxoglutarate. (S)-2-Hydroxyglutarate + Quinone <=> 2-Oxoglutarate + Hydroquinone (R12217, EC 1.1.5.13). Catalysed by (S)-2-hydroxyglutarate dehydrogenase: A2T55_13730.
- Glutaryl-CoA <=> Crotonoyl-CoA. Glutaryl-CoA + Electron-transferring flavoprotein <=> Crotonoyl-CoA + Reduced electron-transferring flavoprotein + CO2 (R02488, EC 1.3.8.6). Catalysed by glutaryl-CoA dehydrogenase: A2T55_03885, A2T55_11780.
- Delta1-Piperideine-2-carboxylate <=> L-Pipecolate. L-Pipecolate + NADP+ <=> Delta1-Piperideine-2-carboxylate + NADPH + H+ (R02203, EC 1.5.1.21). Catalysed by delta1-piperideine-2-carboxylate reductase: A2T55_15700.
- L-2-Aminoadipate 6-semialdehyde <=> L-2-Aminoadipate (R13037). Catalysed by L-aminoadipate-semialdehyde dehydrogenase: A2T55_05355.
- Glycine <=> L-Serine. 5,10-Methylenetetrahydrofolate + Glycine + H2O <=> Tetrahydrofolate + L-Serine (R00945, EC 2.1.2.1). Catalysed by glycine hydroxymethyltransferase: A2T55_01315, A2T55_06110.
- D-Glycerate <=> 2-Phospho-D-glycerate. D-Glycerate + ATP <=> 2-Phospho-D-glycerate + ADP (R08572, EC 2.7.1.165). Catalysed by glycerate 2-kinase: A2T55_04505.
- 2-Phospho-D-glycerate <=> Phosphoenolpyruvate. 2-Phospho-D-glycerate <=> Phosphoenolpyruvate + H2O (R00658, EC 4.2.1.11). Catalysed by enolase 1/2/3: eno (A2T55_06380).
- trans-Cinnamate <=> cis-3-(3-Carboxyethenyl)-3,5-cyclohexadiene-1,2-diol. trans-Cinnamate + Oxygen + NADH + H+ <=> cis-3-(3-Carboxyethenyl)-3,5-cyclohexadiene-1,2-diol + NAD+ (R06783, EC 1.14.12.19). Catalysed by 3-phenylpropionate/trans-cinnamate dioxygenase ferredoxin reductase component: A2T55_02920, A2T55_06725, A2T55_08545; 3-phenylpropionate/trans-cinnamate dioxygenase ferredoxin component: A2T55_09585.
- p-Tolualdehyde <=> Toluate. p-Tolualdehyde + NADP+ + H2O <=> Toluate + NADPH + H+ (R05289, EC 1.2.1.28). Catalysed by benzaldehyde dehydrogenase (NAD): A2T55_04280.
- 2-Methylbenzaldehyde <=> o-Toluate. 2-Methylbenzaldehyde + NADP+ + H2O <=> o-Toluate + NADPH + H+ (R05663, EC 1.2.1.28). Catalysed by benzaldehyde dehydrogenase (NAD): A2T55_04280.
- 3-Methylbenzaldehyde <=> m-Methylbenzoate. 3-Methylbenzaldehyde + NADP+ + H2O <=> m-Methylbenzoate + NADPH + H+ (R05664, EC 1.2.1.28). Catalysed by benzaldehyde dehydrogenase (NAD): A2T55_04280.
- Acetate <=> Acetyl-CoA. ATP + Acetate + CoA <=> AMP + Diphosphate + Acetyl-CoA (R00235, EC 6.2.1.1). Catalysed by acetyl-CoA synthetase: A2T55_00615, A2T55_03950, A2T55_04985, A2T55_11070.
- Formate + Tetrahydrofolate <=> 10-Formyltetrahydrofolate. Tetrahydrofolate + Formate + ATP <=> ADP + Orthophosphate + 10-Formyltetrahydrofolate (R00943, EC 6.3.4.3). Catalysed by formate--tetrahydrofolate ligase: A2T55_13680.
- 10-Formyltetrahydrofolate <=> 5,10-Methenyltetrahydrofolate. 5,10-Methenyltetrahydrofolate + H2O <=> 10-Formyltetrahydrofolate + H+ (R01655, EC 3.5.4.9). Catalysed by methylenetetrahydrofolate dehydrogenase (NADP+) / methenyltetrahydrofolate cyclohydrolase: A2T55_06115.
- 5,10-Methenyltetrahydrofolate <=> 5,10-Methylenetetrahydrofolate. 5,10-Methylenetetrahydrofolate + NADP+ <=> 5,10-Methenyltetrahydrofolate + NADPH (R01220, EC 1.5.1.5). Catalysed by methylenetetrahydrofolate dehydrogenase (NADP+) / methenyltetrahydrofolate cyclohydrolase: A2T55_06115.
- 5,10-Methylenetetrahydrofolate <=> 5-Methyltetrahydrofolate. 5-Methyltetrahydrofolate + NAD+ <=> 5,10-Methylenetetrahydrofolate + NADH + H+ (R07168, EC 1.5.1.54). Catalysed by methylenetetrahydrofolate reductase (NADH): A2T55_02490.
- Coenzyme F420-0 <=> Coenzyme F420-1. Coenzyme F420-0 + GTP + L-Glutamate <=> Coenzyme F420-1 + GDP + Orthophosphate (R09399, EC 6.3.2.31). Catalysed by coenzyme F420-0:L-glutamate ligase / coenzyme F420-1:gamma-L-glutamate ligase: A2T55_07080.
- Coenzyme F420-1 <=> Coenzyme F420. Coenzyme F420-1 + GTP + L-Glutamate <=> Coenzyme F420 + GDP + Orthophosphate (R09400, EC 6.3.2.34). Catalysed by coenzyme F420-0:L-glutamate ligase / coenzyme F420-1:gamma-L-glutamate ligase: A2T55_07080.
- D-Fructose 6-phosphate <=> D-Fructose 1,6-bisphosphate. ATP + D-Fructose 6-phosphate <=> ADP + D-Fructose 1,6-bisphosphate (R00756, EC 2.7.1.11). Catalysed by ATP-dependent phosphofructokinase / diphosphate-dependent phosphofructokinase: A2T55_05855.
- 2-Oxo-2,3-dihydrofuran-5-acetate <=> 3-Oxoadipate. 2-Oxo-2,3-dihydrofuran-5-acetate + H2O <=> 3-Oxoadipate (R02991, EC 3.1.1.24). Catalysed by 3-oxoadipate enol-lactonase / 4-carboxymuconolactone decarboxylase: A2T55_04135, A2T55_07795.
- Ectoine <=> N(alpha)-Acetyl-L-2,4-diaminobutyrate. Ectoine + H2O <=> N(alpha)-Acetyl-L-2,4-diaminobutyrate (R09800, EC 3.5.4.44). Catalysed by ectoine hydrolase: A2T55_10320.
- Benzaldehyde <=> Benzoate. Benzaldehyde + NAD+ + H2O <=> Benzoate + NADH + H+ (R01419, EC 1.2.1.28). Catalysed by benzaldehyde dehydrogenase (NAD): A2T55_04280.
- Nitrate <=> Nitrite. Nitrate + Hydroquinone <=> Nitrite + Quinone + H2O (R09497, EC 1.7.5.1). Catalysed by nitrate reductase / nitrite oxidoreductase, alpha subunit: A2T55_15910; nitrate reductase / nitrite oxidoreductase, beta subunit: narY; nitrate reductase gamma subunit: A2T55_15925.
- Acetaldehyde <=> Acetate. Acetaldehyde + NAD+ + H2O <=> Acetate + NADH + H+ (R00710, EC 1.2.1.3). Catalysed by aldehyde dehydrogenase (NAD+): A2T55_03695, A2T55_06735, A2T55_14780.
- Acetaldehyde <=> Acetate. Acetaldehyde + NADP+ + H2O <=> Acetate + NADPH + H+ (R00711, EC 1.2.1.-). Catalysed by aldehyde dehydrogenase: A2T55_04625, A2T55_05800.
- Glycolate <=> Glyoxylate. Glycolate + Oxygen <=> Glyoxylate + Hydrogen peroxide (R00475, EC 1.1.3.15). Catalysed by glycolate dehydrogenase FAD-linked subunit: A2T55_00335, A2T55_01020, A2T55_04560; glycolate dehydrogenase FAD-binding subunit: A2T55_11565.
- Glycolate <=> Glyoxylate. Glycolate + Acceptor <=> Glyoxylate + Reduced acceptor (R00476, EC 1.1.99.14). Catalysed by glycolate dehydrogenase FAD-linked subunit: A2T55_00335, A2T55_01020, A2T55_04560; glycolate dehydrogenase FAD-binding subunit: A2T55_11565.
- Succinate <=> Succinyl-CoA. Succinyl-CoA + Acetate <=> Acetyl-CoA + Succinate (R10343, EC 2.8.3.18). Catalysed by succinyl-CoA:acetate CoA-transferase: A2T55_06870.
- (S)-Malate <=> Glyoxylate. (S)-Malate + CoA <=> Acetyl-CoA + H2O + Glyoxylate (R00472, EC 2.3.3.9). Catalysed by malate synthase: A2T55_02545, A2T55_11570.
- Pyruvate <=> Phosphoenolpyruvate. ATP + Pyruvate <=> ADP + Phosphoenolpyruvate (R00200, EC 2.7.1.40). Catalysed by pyruvate kinase: A2T55_09770.
- Pyruvate <=> Acetyl-CoA. Pyruvate + CoA + NAD+ <=> Acetyl-CoA + CO2 + NADH + H+ (R00209, EC 1.2.1.104). Catalysed by pyruvate dehydrogenase E1 component: A2T55_01165, A2T55_04525, A2T55_08825; dihydrolipoyl dehydrogenase: A2T55_09000; pyruvate dehydrogenase E2 component (dihydrolipoyllysine-residue acetyltransferase): A2T55_08995.
- Pyruvate + Succinate semialdehyde <=> 2,4-Dihydroxyhept-2-enedioate. Succinate semialdehyde + Pyruvate <=> 2,4-Dihydroxyhept-2-enedioate (R01647, EC 4.1.2.52). Catalysed by 4-hydroxy-2-oxoheptanedioate aldolase: A2T55_01690, A2T55_04370.
- Succinate semialdehyde <=> Succinate. Succinate semialdehyde + NAD+ + H2O <=> Succinate + NADH + H+ (R00713, EC 1.2.1.16). Catalysed by succinate-semialdehyde dehydrogenase / glutarate-semialdehyde dehydrogenase: A2T55_00385, A2T55_00815, A2T55_01175, A2T55_14125, A2T55_14470, gabD2.
- Succinate semialdehyde <=> Succinate. Succinate semialdehyde + NADP+ + H2O <=> Succinate + NADPH + H+ (R00714, EC 1.2.1.16, 1.2.1.79). Catalysed by succinate-semialdehyde dehydrogenase / glutarate-semialdehyde dehydrogenase: A2T55_00385, A2T55_00815, A2T55_01175, A2T55_14125, A2T55_14470, gabD2.
- (S)-3-Hydroxybutanoyl-CoA <=> Acetoacetyl-CoA. (S)-3-Hydroxybutanoyl-CoA + NADP+ <=> Acetoacetyl-CoA + NADPH + H+ (R01976, EC 1.1.1.157). Catalysed by 3-hydroxybutyryl-CoA dehydrogenase: A2T55_01455, A2T55_09125.
